# Biosynthesis of amino acids - Lacinutrix venerupis
KEGG pathway lvn01230
Organism: Lacinutrix venerupis (Prokaryotes > Bacteria > Bacteroidota > Lacinutrix)
Genes are placed on KEGG's reference pathway by orthology. The organism may not use every step.
Class: Pathway map

Valine/isoleucine biosynthesis, pyruvate => valine / 2-oxobutanoate => isoleucine (module M00019, complete in this genome)
Step 1: Pyruvate => (S)-2-Acetolactate. (S)-2-Acetolactate + CO2 <=> 2 Pyruvate (R00226, EC 2.2.1.6). Catalysed by acetolactate synthase I/II/III large subunit: BWR22_13660; acetolactate synthase I/III small subunit: BWR22_13655.
Step 2: (S)-2-Acetolactate <=> 3-Hydroxy-3-methyl-2-oxobutanoic acid (R05071, EC 1.1.1.86). Catalysed by ketol-acid reductoisomerase: BWR22_13650.
Step 3: 3-Hydroxy-3-methyl-2-oxobutanoic acid => (R)-2,3-Dihydroxy-3-methylbutanoate. (R)-2,3-Dihydroxy-3-methylbutanoate + NADP+ <=> 3-Hydroxy-3-methyl-2-oxobutanoic acid + NADPH + H+ (R04440, EC 1.1.1.86). Catalysed by ketol-acid reductoisomerase: BWR22_13650.
- Alternative to steps 2-3: (S)-2-Acetolactate => (R)-2,3-Dihydroxy-3-methylbutanoate. (R)-2,3-Dihydroxy-3-methylbutanoate + NADP+ <=> (S)-2-Acetolactate + NADPH + H+ (R04439, EC 1.1.1.86). Catalysed by ketol-acid reductoisomerase: BWR22_13650.
Step 4: (R)-2,3-Dihydroxy-3-methylbutanoate => 3-Methyl-2-oxobutanoic acid. (R)-2,3-Dihydroxy-3-methylbutanoate <=> 3-Methyl-2-oxobutanoic acid + H2O (R04441, EC 4.2.1.9). Catalysed by dihydroxy-acid dehydratase: BWR22_13665.
Step 5: 3-Methyl-2-oxobutanoic acid <=> L-Valine. L-Valine + 2-Oxoglutarate <=> 3-Methyl-2-oxobutanoic acid + L-Glutamate (R01214, EC 2.6.1.42). Catalysed by branched-chain amino acid aminotransferase: BWR22_03610, BWR22_04865, BWR22_09575.
Step 6: New starting compound: 2-Oxobutanoate => (S)-2-Aceto-2-hydroxybutanoate. Pyruvate + 2-Oxobutanoate <=> (S)-2-Aceto-2-hydroxybutanoate + CO2 (R08648, EC 2.2.1.6). Catalysed by acetolactate synthase I/II/III large subunit: BWR22_13660; acetolactate synthase I/III small subunit: BWR22_13655.
Step 7: (S)-2-Aceto-2-hydroxybutanoate <=> (R)-3-Hydroxy-3-methyl-2-oxopentanoate (R05069, EC 1.1.1.86). Catalysed by ketol-acid reductoisomerase: BWR22_13650.
Step 8: (R)-3-Hydroxy-3-methyl-2-oxopentanoate => (R)-2,3-Dihydroxy-3-methylpentanoate. (R)-2,3-Dihydroxy-3-methylpentanoate + NADP+ <=> (R)-3-Hydroxy-3-methyl-2-oxopentanoate + NADPH + H+ (R05068, EC 1.1.1.86). Catalysed by ketol-acid reductoisomerase: BWR22_13650.
Step 9: (R)-2,3-Dihydroxy-3-methylpentanoate => (S)-3-Methyl-2-oxopentanoic acid. (R)-2,3-Dihydroxy-3-methylpentanoate <=> (S)-3-Methyl-2-oxopentanoic acid + H2O (R05070, EC 4.2.1.9). Catalysed by dihydroxy-acid dehydratase: BWR22_13665.
Step 10: (S)-3-Methyl-2-oxopentanoic acid <=> L-Isoleucine. L-Isoleucine + 2-Oxoglutarate <=> (S)-3-Methyl-2-oxopentanoic acid + L-Glutamate (R02199, EC 2.6.1.42). Catalysed by branched-chain amino acid aminotransferase: BWR22_03610, BWR22_04865, BWR22_09575.

Lysine biosynthesis, DAP aminotransferase pathway, aspartate => lysine (module M00527, complete in this genome)
Step 1: L-Aspartate => 4-Phospho-L-aspartate. ATP + L-Aspartate <=> ADP + 4-Phospho-L-aspartate (R00480, EC 2.7.2.4). Catalysed by aspartate kinase: BWR22_00155, BWR22_02325; bifunctional aspartokinase / homoserine dehydrogenase 1: BWR22_06670, BWR22_12600.
Step 2: 4-Phospho-L-aspartate => L-Aspartate 4-semialdehyde. L-Aspartate 4-semialdehyde + Orthophosphate + NADP+ <=> 4-Phospho-L-aspartate + NADPH + H+ (R02291, EC 1.2.1.11). Catalysed by aspartate-semialdehyde dehydrogenase: BWR22_01195.
Step 3: L-Aspartate 4-semialdehyde => (2S,4S)-4-Hydroxy-2,3,4,5-tetrahydrodipicolinate. L-Aspartate 4-semialdehyde + Pyruvate <=> (2S,4S)-4-Hydroxy-2,3,4,5-tetrahydrodipicolinate + H2O (R10147, EC 4.3.3.7). Catalysed by 4-hydroxy-tetrahydrodipicolinate synthase: BWR22_10095.
Step 4: (2S,4S)-4-Hydroxy-2,3,4,5-tetrahydrodipicolinate => 2,3,4,5-Tetrahydrodipicolinate. 2,3,4,5-Tetrahydrodipicolinate + NAD+ + H2O <=> (2S,4S)-4-Hydroxy-2,3,4,5-tetrahydrodipicolinate + NADH + H+ (R04198, EC 1.17.1.8). Catalysed by 4-hydroxy-tetrahydrodipicolinate reductase: BWR22_10825. Alternatively: 2,3,4,5-Tetrahydrodipicolinate + NADP+ + H2O <=> (2S,4S)-4-Hydroxy-2,3,4,5-tetrahydrodipicolinate + NADPH + H+ (R04199, EC 1.17.1.8). Catalysed by 4-hydroxy-tetrahydrodipicolinate reductase: BWR22_10825.
Step 5: 2,3,4,5-Tetrahydrodipicolinate => LL-2,6-Diaminoheptanedioate. LL-2,6-Diaminoheptanedioate + 2-Oxoglutarate <=> 2,3,4,5-Tetrahydrodipicolinate + L-Glutamate + H2O (R07613, EC 2.6.1.83). Catalysed by LL-diaminopimelate aminotransferase: BWR22_12485.
Step 6: LL-2,6-Diaminoheptanedioate <=> meso-2,6-Diaminoheptanedioate (R02735, EC 5.1.1.7). Catalysed by diaminopimelate epimerase: BWR22_10215.
Step 7: meso-2,6-Diaminoheptanedioate => L-Lysine. meso-2,6-Diaminoheptanedioate <=> L-Lysine + CO2 (R00451, EC 4.1.1.20). Catalysed by diaminopimelate decarboxylase: BWR22_11215.

Histidine biosynthesis, PRPP => histidine (module M00026, complete in this genome)
Step 1: 5-Phospho-alpha-D-ribose 1-diphosphate => 1-(5-Phospho-D-ribosyl)-ATP. 1-(5-Phospho-D-ribosyl)-ATP + Diphosphate <=> ATP + 5-Phospho-alpha-D-ribose 1-diphosphate (R01071, EC 2.4.2.17). Catalysed by ATP phosphoribosyltransferase: BWR22_08040.
Step 2: 1-(5-Phospho-D-ribosyl)-ATP => Phosphoribosyl-AMP. 1-(5-Phospho-D-ribosyl)-ATP + H2O <=> Phosphoribosyl-AMP + Diphosphate (R04035, EC 3.6.1.31). Catalysed by phosphoribosyl-AMP cyclohydrolase / phosphoribosyl-ATP pyrophosphohydrolase: BWR22_08075.
Step 3: Phosphoribosyl-AMP => 5-(5-Phospho-D-ribosylaminoformimino)-1-(5-phosphoribosyl)-imidazole-4-carboxamide. Phosphoribosyl-AMP + H2O <=> 5-(5-Phospho-D-ribosylaminoformimino)-1-(5-phosphoribosyl)-imidazole-4-carboxamide (R04037, EC 3.5.4.19). Catalysed by phosphoribosyl-AMP cyclohydrolase / phosphoribosyl-ATP pyrophosphohydrolase: BWR22_08075.
Step 4: 5-(5-Phospho-D-ribosylaminoformimino)-1-(5-phosphoribosyl)-imidazole-4-carboxamide <=> N-(5'-Phospho-D-1'-ribulosylformimino)-5-amino-1-(5''-phospho-D-ribosyl)-4-imidazolecarboxamide (R04640, EC 5.3.1.16). Catalysed by phosphoribosylformimino-5-aminoimidazole carboxamide ribotide isomerase: BWR22_08065.
Step 5: N-(5'-Phospho-D-1'-ribulosylformimino)-5-amino-1-(5''-phospho-D-ribosyl)-4-imidazolecarboxamide => D-erythro-1-(Imidazol-4-yl)glycerol 3-phosphate. N-(5'-Phospho-D-1'-ribulosylformimino)-5-amino-1-(5''-phospho-D-ribosyl)-4-imidazolecarboxamide + L-Glutamine <=> D-erythro-1-(Imidazol-4-yl)glycerol 3-phosphate + 1-(5'-Phosphoribosyl)-5-amino-4-imidazolecarboxamide + L-Glutamate (R04558, EC 4.3.2.10). Catalysed by imidazole glycerol-phosphate synthase subunit HisF: BWR22_08070; imidazole glycerol-phosphate synthase subunit HisH: BWR22_08060.
Step 6: D-erythro-1-(Imidazol-4-yl)glycerol 3-phosphate => 3-(Imidazol-4-yl)-2-oxopropyl phosphate. D-erythro-1-(Imidazol-4-yl)glycerol 3-phosphate <=> 3-(Imidazol-4-yl)-2-oxopropyl phosphate + H2O (R03457, EC 4.2.1.19). Catalysed by imidazoleglycerol-phosphate dehydratase / histidinol-phosphatase: BWR22_08055.
Step 7: 3-(Imidazol-4-yl)-2-oxopropyl phosphate => L-Histidinol phosphate. L-Histidinol phosphate + 2-Oxoglutarate <=> 3-(Imidazol-4-yl)-2-oxopropyl phosphate + L-Glutamate (R03243, EC 2.6.1.9). Catalysed by histidinol-phosphate aminotransferase: BWR22_08050.
Step 8: L-Histidinol phosphate => L-Histidinol. L-Histidinol phosphate + H2O <=> L-Histidinol + Orthophosphate (R03013, EC 3.1.3.15). Catalysed by imidazoleglycerol-phosphate dehydratase / histidinol-phosphatase: BWR22_08055.
Step 9: L-Histidinol => L-Histidinal. L-Histidinol + NAD+ <=> L-Histidinal + NADH + H+ (R03012, EC 1.1.1.23). Catalysed by histidinol dehydrogenase: BWR22_08045.
Step 10: L-Histidinal => L-Histidine. L-Histidinal + H2O + NAD+ <=> L-Histidine + NADH + H+ (R01163, EC 1.1.1.23). Catalysed by histidinol dehydrogenase: BWR22_08045.

Tryptophan biosynthesis, chorismate => tryptophan (module M00023, complete in this genome)
Step 1: Chorismate => Anthranilate. Chorismate + Ammonia <=> Anthranilate + Pyruvate + H2O (R00985, EC 4.1.3.27). Catalysed by anthranilate synthase component I: BWR22_11910; anthranilate synthase component II: BWR22_11915. Alternatively: Chorismate + L-Glutamine <=> Anthranilate + Pyruvate + L-Glutamate (R00986, EC 4.1.3.27). Catalysed by anthranilate synthase component I: BWR22_11910; anthranilate synthase component II: BWR22_11915.
Step 2: Anthranilate => N-(5-Phospho-D-ribosyl)anthranilate. N-(5-Phospho-D-ribosyl)anthranilate + Diphosphate <=> Anthranilate + 5-Phospho-alpha-D-ribose 1-diphosphate (R01073, EC 2.4.2.18). Catalysed by anthranilate phosphoribosyltransferase: BWR22_11920.
Step 3: N-(5-Phospho-D-ribosyl)anthranilate <=> 1-(2-Carboxyphenylamino)-1-deoxy-D-ribulose 5-phosphate (R03509, EC 5.3.1.24). Catalysed by phosphoribosylanthranilate isomerase: BWR22_11930.
Step 4: 1-(2-Carboxyphenylamino)-1-deoxy-D-ribulose 5-phosphate => Indoleglycerol phosphate. 1-(2-Carboxyphenylamino)-1-deoxy-D-ribulose 5-phosphate <=> Indoleglycerol phosphate + CO2 + H2O (R03508, EC 4.1.1.48). Catalysed by indole-3-glycerol phosphate synthase: BWR22_11925.
Step 5: Indoleglycerol phosphate => L-Tryptophan. L-Serine + Indoleglycerol phosphate <=> L-Tryptophan + D-Glyceraldehyde 3-phosphate + H2O (R02722, EC 4.2.1.20). Catalysed by tryptophan synthase alpha chain: BWR22_11940; tryptophan synthase beta chain: BWR22_11935.

Glycolysis, core module involving three-carbon compounds (module M00002, complete in this genome)
Step 1: Glycerone phosphate <=> D-Glyceraldehyde 3-phosphate. D-Glyceraldehyde 3-phosphate <=> Glycerone phosphate (R01015, EC 5.3.1.1). Catalysed by triosephosphate isomerase (TIM): BWR22_04610.
Step 2: D-Glyceraldehyde 3-phosphate <=> 3-Phospho-D-glyceroyl phosphate. D-Glyceraldehyde 3-phosphate + Orthophosphate + NAD+ <=> 3-Phospho-D-glyceroyl phosphate + NADH + H+ (R01061, EC 1.2.1.12). Catalysed by glyceraldehyde 3-phosphate dehydrogenase (phosphorylating): BWR22_03685, BWR22_07830, BWR22_10225.
Step 3: 3-Phospho-D-glyceroyl phosphate <=> 3-Phospho-D-glycerate. ATP + 3-Phospho-D-glycerate <=> ADP + 3-Phospho-D-glyceroyl phosphate (R01512, EC 2.7.2.3). Catalysed by phosphoglycerate kinase: BWR22_00890.
Step 4: 3-Phospho-D-glycerate <=> 2-Phospho-D-glycerate. 2-Phospho-D-glycerate <=> 3-Phospho-D-glycerate (R01518, EC 5.4.2.12). Catalysed by 2,3-bisphosphoglycerate-independent phosphoglycerate mutase: BWR22_12735.
Step 5: 2-Phospho-D-glycerate <=> Phosphoenolpyruvate. 2-Phospho-D-glycerate <=> Phosphoenolpyruvate + H2O (R00658, EC 4.2.1.11). Catalysed by enolase 1/2/3: BWR22_04015.
Step 6: Phosphoenolpyruvate => Pyruvate. ATP + Pyruvate <=> ADP + Phosphoenolpyruvate (R00200, EC 2.7.1.40). Catalysed by pyruvate kinase: BWR22_00495.

Threonine biosynthesis, aspartate => homoserine => threonine (module M00018, complete in this genome)
Step 1: L-Aspartate => 4-Phospho-L-aspartate. Reaction R00480 (BWR22_00155, BWR22_02325, BWR22_06670, BWR22_12600), as in step 1 of module M00527.
Step 2: 4-Phospho-L-aspartate => L-Aspartate 4-semialdehyde. Reaction R02291 (BWR22_01195), as in step 2 of module M00527.
Step 3: L-Aspartate 4-semialdehyde => L-Homoserine. L-Homoserine + NAD+ <=> L-Aspartate 4-semialdehyde + NADH + H+ (R01773, EC 1.1.1.3). Catalysed by bifunctional aspartokinase / homoserine dehydrogenase 1: BWR22_06670, BWR22_12600. Alternatively: L-Homoserine + NADP+ <=> L-Aspartate 4-semialdehyde + NADPH + H+ (R01775, EC 1.1.1.3). Catalysed by bifunctional aspartokinase / homoserine dehydrogenase 1: BWR22_06670, BWR22_12600.
Step 4: L-Homoserine => O-Phospho-L-homoserine. ATP + L-Homoserine <=> ADP + O-Phospho-L-homoserine (R01771, EC 2.7.1.39). Catalysed by homoserine kinase: BWR22_06665.
Step 5: O-Phospho-L-homoserine => L-Threonine. O-Phospho-L-homoserine + H2O <=> L-Threonine + Orthophosphate (R01466, EC 4.2.3.1). Catalysed by threonine synthase: BWR22_06660.

Pentose phosphate pathway, non-oxidative phase, fructose-6P => ribose-5P (module M00007, complete in this genome)
Step 1: D-Fructose 6-phosphate + D-Glyceraldehyde 3-phosphate <=> D-Erythrose 4-phosphate + D-Xylulose 5-phosphate (R01067, EC 2.2.1.1). Catalysed by transketolase: BWR22_09780, BWR22_09785.
Step 2: D-Erythrose 4-phosphate + D-Fructose 6-phosphate <=> Sedoheptulose 7-phosphate + D-Glyceraldehyde 3-phosphate. Sedoheptulose 7-phosphate + D-Glyceraldehyde 3-phosphate <=> D-Erythrose 4-phosphate + D-Fructose 6-phosphate (R08575, EC 2.2.1.2). Catalysed by transaldolase: BWR22_06860.
Step 3: Sedoheptulose 7-phosphate + D-Glyceraldehyde 3-phosphate <=> D-Ribose 5-phosphate + D-Xylulose 5-phosphate (R01641, EC 2.2.1.1). Catalysed by transketolase: BWR22_09780, BWR22_09785.
Step 4: D-Xylulose 5-phosphate <=> D-Ribulose 5-phosphate. D-Ribulose 5-phosphate <=> D-Xylulose 5-phosphate (R01529, EC 5.1.3.1). Catalysed by ribulose-phosphate 3-epimerase: BWR22_13330.
Step 5: D-Ribulose 5-phosphate <=> D-Ribose 5-phosphate. D-Ribose 5-phosphate <=> D-Ribulose 5-phosphate (R01056, EC 5.3.1.6). Catalysed by ribose 5-phosphate isomerase B: BWR22_01010.

Serine biosynthesis, glycerate-3P => serine (module M00020, complete in this genome)
Step 1: 3-Phospho-D-glycerate <=> 3-Phosphonooxypyruvate. 3-Phospho-D-glycerate + NAD+ <=> 3-Phosphonooxypyruvate + NADH + H+ (R01513, EC 1.1.1.95). Catalysed by D-3-phosphoglycerate dehydrogenase / 2-oxoglutarate reductase: BWR22_02355, BWR22_08560, BWR22_10515.
Step 2: 3-Phosphonooxypyruvate <=> O-Phospho-L-serine. O-Phospho-L-serine + 2-Oxoglutarate <=> 3-Phosphonooxypyruvate + L-Glutamate (R04173, EC 2.6.1.52). Catalysed by phosphoserine aminotransferase: BWR22_08555.
Step 3: O-Phospho-L-serine => L-Serine. O-Phospho-L-serine + H2O <=> L-Serine + Orthophosphate (R00582, EC 3.1.3.3). Catalysed by phosphoserine phosphatase: BWR22_07885.

Citrate cycle, first carbon oxidation, oxaloacetate => 2-oxoglutarate (module M00010, complete in this genome)
Step 1: Oxaloacetate + Acetyl-CoA => Citrate. Citrate + CoA <=> Acetyl-CoA + H2O + Oxaloacetate (R00351, EC 2.3.3.1). Catalysed by citrate synthase: BWR22_04020.
Step 2: Citrate => Isocitrate. Citrate <=> cis-Aconitate + H2O (R01325, EC 4.2.1.3). Catalysed by aconitate hydratase: BWR22_09870; aconitate hydratase 2 / 2-methylisocitrate dehydratase: BWR22_09875. Then: Isocitrate <=> cis-Aconitate + H2O (R01900, EC 4.2.1.3). Catalysed by aconitate hydratase: BWR22_09870; aconitate hydratase 2 / 2-methylisocitrate dehydratase: BWR22_09875. Alternatively: Citrate <=> Isocitrate (R01324, EC 4.2.1.3). Catalysed by aconitate hydratase: BWR22_09870; aconitate hydratase 2 / 2-methylisocitrate dehydratase: BWR22_09875.
Step 3: Isocitrate => 2-Oxoglutarate. Isocitrate + NADP+ <=> Oxalosuccinate + NADPH + H+ (R01899, EC 1.1.1.42). Catalysed by isocitrate dehydrogenase: BWR22_09630. Then: Oxalosuccinate <=> 2-Oxoglutarate + CO2 (R00268, EC 1.1.1.42). Catalysed by isocitrate dehydrogenase: BWR22_09630. Alternatively: Isocitrate + NADP+ <=> 2-Oxoglutarate + CO2 + NADPH + H+ (R00267, EC 1.1.1.42). Catalysed by isocitrate dehydrogenase: BWR22_09630.

Proline biosynthesis, glutamate => proline (module M00015, complete in this genome)
Step 1: L-Glutamate => L-Glutamyl 5-phosphate. ATP + L-Glutamate <=> ADP + L-Glutamyl 5-phosphate (R00239, EC 2.7.2.11). Catalysed by glutamate 5-kinase: BWR22_13310.
Step 2: L-Glutamyl 5-phosphate => L-Glutamate 5-semialdehyde. L-Glutamate 5-semialdehyde + Orthophosphate + NADP+ <=> L-Glutamyl 5-phosphate + NADPH + H+ (R03313, EC 1.2.1.41). Catalysed by glutamate-5-semialdehyde dehydrogenase: BWR22_13315.
Step 3: L-Glutamate 5-semialdehyde => (S)-1-Pyrroline-5-carboxylate. L-Glutamate 5-semialdehyde <=> (S)-1-Pyrroline-5-carboxylate + H2O (R03314). Non-enzymatic.
Step 4: (S)-1-Pyrroline-5-carboxylate => L-Proline. L-Proline + NADP+ <=> (S)-1-Pyrroline-5-carboxylate + NADPH + H+ (R01251, EC 1.5.1.2). Catalysed by pyrroline-5-carboxylate reductase: BWR22_13305, BWR22_13620.

Cysteine biosynthesis, homocysteine + serine => cysteine (module M00338, complete in this genome)
Step 1: L-Serine + L-Homocysteine => L-Cystathionine. L-Serine + L-Homocysteine <=> L-Cystathionine + H2O (R01290, EC 4.2.1.22). Catalysed by cystathionine beta-synthase: BWR22_08680, BWR22_11545.
Step 2: L-Cystathionine => L-Cysteine. L-Cystathionine + H2O <=> L-Cysteine + Ammonia + 2-Oxobutanoate (R01001, EC 4.4.1.1). Catalysed by cystathionine gamma-lyase: BWR22_02000.

Lysine biosynthesis, succinyl-DAP pathway, aspartate => lysine (module M00016, partly present)
Step 1: L-Aspartate => 4-Phospho-L-aspartate. Reaction R00480 (BWR22_00155, BWR22_02325, BWR22_06670, BWR22_12600), as in step 1 of module M00527.
Step 2: 4-Phospho-L-aspartate => L-Aspartate 4-semialdehyde. Reaction R02291 (BWR22_01195), as in step 2 of module M00527.
Step 3: L-Aspartate 4-semialdehyde => (2S,4S)-4-Hydroxy-2,3,4,5-tetrahydrodipicolinate. Reaction R10147 (BWR22_10095), as in step 3 of module M00527.
Step 4: (2S,4S)-4-Hydroxy-2,3,4,5-tetrahydrodipicolinate => 2,3,4,5-Tetrahydrodipicolinate. Reaction R04198 (BWR22_10825), as in step 4 of module M00527. Alternatively: Reaction R04199 (BWR22_10825), as in step 4 of module M00527.
Step 5: 2,3,4,5-Tetrahydrodipicolinate => N-Succinyl-2-L-amino-6-oxoheptanedioate. Succinyl-CoA + 2,3,4,5-Tetrahydrodipicolinate + H2O <=> CoA + N-Succinyl-2-L-amino-6-oxoheptanedioate (R04365, EC 2.3.1.117). Catalysed by 2,3,4,5-tetrahydropyridine-2,6-dicarboxylate N-succinyltransferase: BWR22_05015.
Step 6: N-Succinyl-2-L-amino-6-oxoheptanedioate => N-Succinyl-LL-2,6-diaminoheptanedioate. N-Succinyl-LL-2,6-diaminoheptanedioate + 2-Oxoglutarate <=> N-Succinyl-2-L-amino-6-oxoheptanedioate + L-Glutamate (R04475, EC 2.6.1.17). Catalysed by acetylornithine/N-succinyldiaminopimelate aminotransferase: BWR22_11345, BWR22_13615.
Step 7: N-Succinyl-LL-2,6-diaminoheptanedioate => LL-2,6-Diaminoheptanedioate. Reaction R02734. No gene is listed for this step.
Step 8: LL-2,6-Diaminoheptanedioate => meso-2,6-Diaminoheptanedioate. Reaction R02735 (BWR22_10215), as in step 6 of module M00527.
Step 9: meso-2,6-Diaminoheptanedioate => L-Lysine. Reaction R00451 (BWR22_11215), as in step 7 of module M00527.

Methionine biosynthesis, aspartate => homoserine => methionine (module M00017, partly present)
Step 1: L-Aspartate => 4-Phospho-L-aspartate. Reaction R00480 (BWR22_00155, BWR22_02325, BWR22_06670, BWR22_12600), as in step 1 of module M00527.
Step 2: 4-Phospho-L-aspartate => L-Aspartate 4-semialdehyde. Reaction R02291 (BWR22_01195), as in step 2 of module M00527.
Step 3: L-Aspartate 4-semialdehyde => L-Homoserine. Reaction R01773 (BWR22_06670, BWR22_12600), as in step 3 of module M00018. Alternatively: Reaction R01775 (BWR22_06670, BWR22_12600), as in step 3 of module M00018.
Step 4: L-Homoserine => O-Succinyl-L-homoserine. Reaction R01777. No gene is listed for this step.
Step 5: O-Succinyl-L-homoserine => L-Cystathionine. Reaction R03260. No gene is listed for this step.
Step 6: From the product of step 3: L-Homoserine => O-Phospho-L-homoserine. Reaction R01771 (BWR22_06665), as in step 4 of module M00018.
Step 7: O-Phospho-L-homoserine => L-Cystathionine. Reaction R13363. No gene is listed for this step.
Step 8: L-Cystathionine => L-Homocysteine. L-Cystathionine + H2O <=> L-Homocysteine + Ammonia + Pyruvate (R01286, EC 4.4.1.13). Catalysed by cysteine-S-conjugate beta-lyase: BWR22_09380.
Step 9: L-Homocysteine => L-Methionine. 5-Methyltetrahydrofolate + L-Homocysteine <=> Tetrahydrofolate + L-Methionine (R00946, EC 2.1.1.13). Catalysed by 5-methyltetrahydrofolate--homocysteine methyltransferase: BWR22_12580, BWR22_12585.

Arginine biosynthesis, glutamate => acetylcitrulline => arginine (module M00845, partly present)
Step 1: L-Glutamate => N-Acetyl-L-glutamate. Reaction R00259. No gene is listed for this step.
Step 2: N-Acetyl-L-glutamate => N-Acetyl-L-glutamate 5-phosphate. ATP + N-Acetyl-L-glutamate <=> ADP + N-Acetyl-L-glutamate 5-phosphate (R02649, EC 2.7.2.8). Catalysed by acetylglutamate kinase: BWR22_13605.
Step 3: N-Acetyl-L-glutamate 5-phosphate => N-Acetyl-L-glutamate 5-semialdehyde. N-Acetyl-L-glutamate 5-semialdehyde + Orthophosphate + NADP+ <=> N-Acetyl-L-glutamate 5-phosphate + NADPH + H+ (R03443, EC 1.2.1.38). Catalysed by N-acetyl-gamma-glutamyl-phosphate reductase: BWR22_13625.
Step 4: N-Acetyl-L-glutamate 5-semialdehyde => N-Acetylornithine. N-Acetylornithine + 2-Oxoglutarate <=> N-Acetyl-L-glutamate 5-semialdehyde + L-Glutamate (R02283, EC 2.6.1.11). Catalysed by acetylornithine/N-succinyldiaminopimelate aminotransferase: BWR22_11345, BWR22_13615.
Step 5: N-Acetylornithine + Carbamoyl phosphate => N-Acetyl-L-citrulline. Reaction R07245. No gene is listed for this step.
Step 6: N-Acetyl-L-citrulline => L-Citrulline. N-Acetyl-L-citrulline + H2O <=> Acetate + L-Citrulline (R09107, EC 3.5.1.16). Catalysed by acetylornithine deacetylase: BWR22_13600.
Step 7: L-Citrulline + L-Aspartate => N-(L-Arginino)succinate. ATP + L-Citrulline + L-Aspartate <=> AMP + Diphosphate + N-(L-Arginino)succinate (R01954, EC 6.3.4.5). Catalysed by argininosuccinate synthase: BWR22_13630.
Step 8: N-(L-Arginino)succinate => L-Arginine + Fumarate. N-(L-Arginino)succinate <=> Fumarate + L-Arginine (R01086, EC 4.3.2.1). Catalysed by argininosuccinate lyase: BWR22_13595.

Shikimate pathway, phosphoenolpyruvate + erythrose-4P => chorismate (module M00022, partly present)
Step 1: Phosphoenolpyruvate + D-Erythrose 4-phosphate => 2-Dehydro-3-deoxy-D-arabino-heptonate 7-phosphate. Reaction R01826. No gene is listed for this step.
Step 2: 2-Dehydro-3-deoxy-D-arabino-heptonate 7-phosphate => 3-Dehydroquinate. 2-Dehydro-3-deoxy-D-arabino-heptonate 7-phosphate <=> 3-Dehydroquinate + Orthophosphate (R03083, EC 4.2.3.4). Catalysed by 3-dehydroquinate synthase: BWR22_08485.
Step 3: 3-Dehydroquinate => 3-Dehydroshikimate. 3-Dehydroquinate <=> 3-Dehydroshikimate + H2O (R03084, EC 4.2.1.10). Catalysed by 3-dehydroquinate dehydratase II: BWR22_07175.
Step 4: 3-Dehydroshikimate => Shikimate. Reaction R02413. No gene is listed for this step.
Step 5: Shikimate => Shikimate 3-phosphate. ATP + Shikimate <=> ADP + Shikimate 3-phosphate (R02412, EC 2.7.1.71). Catalysed by shikimate kinase: BWR22_09810.
Step 6: Shikimate 3-phosphate => 5-O-(1-Carboxyvinyl)-3-phosphoshikimate. Phosphoenolpyruvate + Shikimate 3-phosphate <=> Orthophosphate + 5-O-(1-Carboxyvinyl)-3-phosphoshikimate (R03460, EC 2.5.1.19). Catalysed by 3-phosphoshikimate 1-carboxyvinyltransferase: BWR22_12450.
Step 7: 5-O-(1-Carboxyvinyl)-3-phosphoshikimate => Chorismate. 5-O-(1-Carboxyvinyl)-3-phosphoshikimate <=> Chorismate + Orthophosphate (R01714, EC 4.2.3.5). Catalysed by chorismate synthase: BWR22_07920.

Phenylalanine biosynthesis, chorismate => phenylpyruvate => phenylalanine (module M00024, partly present)
Step 1: Chorismate <=> Prephenate (R01715, EC 5.4.99.5). Catalysed by chorismate mutase: BWR22_12475.
Step 2: Prephenate => Phenylpyruvate. Prephenate <=> Phenylpyruvate + H2O + CO2 (R01373, EC 4.2.1.51). Catalysed by prephenate dehydratase: BWR22_12490.
Step 3: Phenylpyruvate => L-Phenylalanine. L-Phenylalanine + 2-Oxoglutarate <=> Phenylpyruvate + L-Glutamate (R00694, EC 2.6.1.1, 2.6.1.9). Catalysed by aspartate aminotransferase: BWR22_03730, BWR22_13240; histidinol-phosphate aminotransferase: BWR22_08050.

Tyrosine biosynthesis, chorismate => HPP => tyrosine (module M00025, partly present)
Step 1: Chorismate => Prephenate. Reaction R01715 (BWR22_12475), as in step 1 of module M00024.
Step 2: Prephenate => 3-(4-Hydroxyphenyl)pyruvate. Prephenate + NAD+ <=> 3-(4-Hydroxyphenyl)pyruvate + CO2 + NADH + H+ (R01728, EC 1.3.1.12). Catalysed by prephenate dehydrogenase: BWR22_12480.
Step 3: 3-(4-Hydroxyphenyl)pyruvate => L-Tyrosine. L-Tyrosine + 2-Oxoglutarate <=> 3-(4-Hydroxyphenyl)pyruvate + L-Glutamate (R00734, EC 2.6.1.1, 2.6.1.9). Catalysed by aspartate aminotransferase: BWR22_03730, BWR22_13240; histidinol-phosphate aminotransferase: BWR22_08050.

Isoleucine biosynthesis, pyruvate => 2-oxobutanoate (module M00535, partly present)
Step 1: Pyruvate => (R)-2-Methylmalate. Reaction R07399. No gene is listed for this step.
Step 2: (R)-2-Methylmalate => 2-Methylmaleate. (R)-2-Methylmalate <=> 2-Methylmaleate + H2O (R03896, EC 4.2.1.35). Catalysed by 3-isopropylmalate/(R)-2-methylmalate dehydratase large subunit: BWR22_13550; 3-isopropylmalate/(R)-2-methylmalate dehydratase small subunit: BWR22_13555.
Step 3: 2-Methylmaleate => D-erythro-3-Methylmalate. 2-Methylmaleate + H2O <=> D-erythro-3-Methylmalate (R03898, EC 4.2.1.35). Catalysed by 3-isopropylmalate/(R)-2-methylmalate dehydratase large subunit: BWR22_13550; 3-isopropylmalate/(R)-2-methylmalate dehydratase small subunit: BWR22_13555.
Step 4: D-erythro-3-Methylmalate => 2-Oxobutanoate. 2-Oxobutanoate + CO2 + NADH + H+ <=> D-erythro-3-Methylmalate + NAD+ (R00994, EC 1.1.1.85). Catalysed by 3-isopropylmalate dehydrogenase: BWR22_13560.

Formaldehyde assimilation, ribulose monophosphate pathway (module M00345, partly present)
Step 1: D-Ribulose 5-phosphate + Formaldehyde <=> D-arabino-Hex-3-ulose 6-phosphate. Reaction R05338. No gene is listed for this step.
Step 2: D-arabino-Hex-3-ulose 6-phosphate <=> D-Fructose 6-phosphate. Reaction R05339. No gene is listed for this step.
Step 3: D-Fructose 6-phosphate <=> D-Fructose 1,6-bisphosphate. ATP + D-Fructose 6-phosphate <=> ADP + D-Fructose 1,6-bisphosphate (R00756, EC 2.7.1.11). Catalysed by 6-phosphofructokinase 1: BWR22_07825.
Step 4: D-Fructose 1,6-bisphosphate <=> D-Glyceraldehyde 3-phosphate. D-Fructose 1,6-bisphosphate <=> Glycerone phosphate + D-Glyceraldehyde 3-phosphate (R01068, EC 4.1.2.13). Catalysed by fructose-bisphosphate aldolase, class II: BWR22_13275.

Further reactions
- L-Threonine => 2-Oxobutanoate. L-Threonine <=> 2-Oxobutanoate + Ammonia (R00996, EC 4.3.1.19). Catalysed by threonine dehydratase: BWR22_13645.
- L-Methionine => S-Adenosyl-L-methionine. Orthophosphate + Diphosphate + S-Adenosyl-L-methionine <=> ATP + L-Methionine + H2O (R00177, EC 2.5.1.6). Catalysed by S-adenosylmethionine synthetase: BWR22_12610.
- N-Acetylornithine => L-Ornithine. N-Acetylornithine + H2O <=> Acetate + L-Ornithine (R00669, EC 3.5.1.16). Catalysed by acetylornithine deacetylase: BWR22_13600.
- L-Arogenate => L-Phenylalanine. L-Arogenate <=> L-Phenylalanine + H2O + CO2 (R00691, EC 4.2.1.51). Catalysed by prephenate dehydratase: BWR22_12490.
- L-Serine => O-Acetyl-L-serine. L-Serine + Acetyl-CoA <=> O-Acetyl-L-serine + CoA (R00586, EC 2.3.1.30). Catalysed by serine O-acetyltransferase: BWR22_12515.
- D-Ribose 5-phosphate => 5-Phospho-alpha-D-ribose 1-diphosphate. ATP + D-Ribose 5-phosphate <=> AMP + 5-Phospho-alpha-D-ribose 1-diphosphate (R01049, EC 2.7.6.1). Catalysed by ribose-phosphate pyrophosphokinase: BWR22_02420.
- 3-Methyl-2-oxobutanoic acid => alpha-Isopropylmalate. alpha-Isopropylmalate + CoA <=> Acetyl-CoA + 3-Methyl-2-oxobutanoic acid + H2O (R01213, EC 2.3.3.13). Catalysed by 2-isopropylmalate synthase: BWR22_13545.
- alpha-Isopropylmalate => (2R,3S)-3-Isopropylmalate. (2R,3S)-3-Isopropylmalate <=> alpha-Isopropylmalate (R10170, EC 4.2.1.33). Catalysed by 3-isopropylmalate/(R)-2-methylmalate dehydratase large subunit: BWR22_13550; 3-isopropylmalate/(R)-2-methylmalate dehydratase small subunit: BWR22_13555.
- (2R,3S)-3-Isopropylmalate => 4-Methyl-2-oxopentanoate. (2R,3S)-3-Isopropylmalate + NAD+ <=> 4-Methyl-2-oxopentanoate + CO2 + NADH + H+ (R10052, EC 1.1.1.85). Catalysed by 3-isopropylmalate dehydrogenase: BWR22_13560.
- L-Aspartate <=> Oxaloacetate. L-Aspartate + 2-Oxoglutarate <=> Oxaloacetate + L-Glutamate (R00355, EC 2.6.1.1). Catalysed by aspartate aminotransferase: BWR22_03730, BWR22_13240.
- L-Aspartate => L-Asparagine. ATP + L-Aspartate + L-Glutamine + H2O <=> AMP + Diphosphate + L-Asparagine + L-Glutamate (R00578, EC 6.3.5.4). Catalysed by asparagine synthase (glutamine-hydrolysing): asnB (BWR22_04115).
- L-Glutamate => L-Glutamine. ATP + L-Glutamate + Ammonia <=> ADP + Orthophosphate + L-Glutamine (R00253, EC 6.3.1.2). Catalysed by glutamine synthetase: BWR22_04700, BWR22_04705.
- L-Glutamine => L-Glutamate. 2 L-Glutamate + NADP+ <=> L-Glutamine + 2-Oxoglutarate + NADPH + H+ (R00114, EC 1.4.1.13). Catalysed by glutamate synthase (NADPH) large chain: BWR22_13585; glutamate synthase (NADPH) small chain: gltD (BWR22_13590).
- L-Threonine <=> Glycine. L-Threonine <=> Glycine + Acetaldehyde (R00751, EC 4.1.2.48). Catalysed by threonine aldolase: BWR22_08700.
- Glycine <=> L-Serine. 5,10-Methylenetetrahydrofolate + Glycine + H2O <=> Tetrahydrofolate + L-Serine (R00945, EC 2.1.2.1). Catalysed by glycine hydroxymethyltransferase: glyA (BWR22_06820).
- L-Serine => Pyruvate. L-Serine <=> Pyruvate + Ammonia (R00220, EC 4.3.1.17, 4.3.1.19). Catalysed by L-serine dehydratase: BWR22_08435; threonine dehydratase: BWR22_13645.
- (S)-1-Pyrroline-5-carboxylate => L-Proline. L-Proline + NAD+ <=> (S)-1-Pyrroline-5-carboxylate + NADH + H+ (R01248, EC 1.5.1.2). Catalysed by pyrroline-5-carboxylate reductase: BWR22_13305, BWR22_13620.
- O-Acetyl-L-serine => S-Sulfo-L-cysteine. O-Acetyl-L-serine + Thiosulfate <=> S-Sulfo-L-cysteine + Acetate (R03132, EC 2.5.1.144). Catalysed by S-sulfo-L-cysteine synthase (O-acetyl-L-serine-dependent): BWR22_12510.
- L-Histidinol => L-Histidine. L-Histidinol + 2 NAD+ + H2O <=> L-Histidine + 2 NADH + 2 H+ (R01158, EC 1.1.1.23). Catalysed by histidinol dehydrogenase: BWR22_08045.
- L-Leucine <=> 4-Methyl-2-oxopentanoate. L-Leucine + 2-Oxoglutarate <=> 4-Methyl-2-oxopentanoate + L-Glutamate (R01090, EC 2.6.1.42). Catalysed by branched-chain amino acid aminotransferase: BWR22_03610, BWR22_04865, BWR22_09575.

Modules complete in this genome
- Lysine biosynthesis, DAP aminotransferase pathway, aspartate => lysine (M00527)
- Valine/isoleucine biosynthesis, pyruvate => valine / 2-oxobutanoate => isoleucine (M00019)
- Serine biosynthesis, glycerate-3P => serine (M00020)
- Tryptophan biosynthesis, chorismate => tryptophan (M00023)
- Histidine biosynthesis, PRPP => histidine (M00026)
- Cysteine biosynthesis, homocysteine + serine => cysteine (M00338)
- Citrate cycle, first carbon oxidation, oxaloacetate => 2-oxoglutarate (M00010)
- Glycolysis, core module involving three-carbon compounds (M00002)
- PRPP biosynthesis, ribose-5P => PRPP (M00005)
- Pentose phosphate pathway, non-oxidative phase, fructose-6P => ribose-5P (M00007)
- Proline biosynthesis, glutamate => proline (M00015)
- Threonine biosynthesis, aspartate => homoserine => threonine (M00018)
- Isoleucine biosynthesis, threonine => 2-oxobutanoate => isoleucine (M00570)
- Leucine biosynthesis, 2-oxoisovalerate => 2-oxoisocaproate (M00432)
